PlantCoreMetabolism v1.3.0 (ljs1002/Cannell-et-al-Marchantia-carbon-conversion-efficiency): aspartate degradation II
Organism: an organism or community that the file does not name
8 reactions.

- L-Malate + NAD <=> NADH + OXALACETIC_ACID + H+ in the cytoplasm. MALATE-DEH-RXN:Malate dehydrogenase (EC 1.1.1.37), no gene assigned.
- 2-KETOGLUTARATE + L-ASPARTATE <=> L-Glutamate + OXALACETIC_ACID in the cytoplasm. ASPAMINOTRANS-RXN:Aspartate aminotransferase (EC 2.6.1.1), no gene assigned.
- 2-KETOGLUTARATE + L-ASPARTATE <=> OXALACETIC_ACID + L-Glutamate in the mitochondrion. ASPAMINOTRANS-RXN:Aspartate aminotransferase (EC 2.6.1.1), no gene assigned.
- L-Malate + NAD <=> NADH + OXALACETIC_ACID + H+ in the mitochondrion. MALATE-DEH-RXN:Malate dehydrogenase (EC 1.1.1.37), no gene assigned.
- L-ASPARTATE + 2-KETOGLUTARATE <=> OXALACETIC_ACID + L-Glutamate in the plastid. ASPAMINOTRANS-RXN:Aspartate aminotransferase (EC 2.6.1.1), no gene assigned.
- L-Malate + NAD <=> H+ + OXALACETIC_ACID + NADH in the plastid. MALATE-DEH-RXN:Malate dehydrogenase (EC 1.1.1.37), no gene assigned.
- L-ASPARTATE + 2-KETOGLUTARATE <=> OXALACETIC_ACID + L-Glutamate in the peroxisome. ASPAMINOTRANS-RXN:Aspartate aminotransferase (EC 2.6.1.1), no gene assigned.
- L-Malate + NAD <=> H+ + NADH + OXALACETIC_ACID in the peroxisome. MALATE-DEH-RXN:Malate dehydrogenase (EC 1.1.1.37), no gene assigned.